Transport [c, g] in Saccharomyces cerevisiae S288C
Subsystem of The Consensus Genome-Scale Metabolic Model of Yeast (hongzhonglu/digital_cell_course), a genome-scale metabolic model of Saccharomyces cerevisiae S288C. It holds 14 reactions and 2 genes.

1. GDP-mannose antiport
   GDP-alpha-D-mannose [cytoplasm] + GMP [Golgi] -> GDP-alpha-D-mannose [Golgi] + GMP [cytoplasm]
   Genes: VRG4 [YGL225W]
   Evidence: PMID 9395539

2. GDP-alpha-D-mannose transport
   GDP-alpha-D-mannose [cytoplasm] <-> GDP-alpha-D-mannose [Golgi]
   Genes: VRG4 [YGL225W]

3. GDP transport
   GDP [Golgi] <-> GDP [cytoplasm]

4. H+ diffusion
   H+ [cytoplasm] <-> H+ [Golgi]

5. water diffusion
   H2O [cytoplasm] <-> H2O [Golgi]

6. ceramide transport
   ceramide backbone [Golgi] -> ceramide backbone [cytoplasm]
   Note: pseudo-reaction part of the SLIMEr formalism (PR #112); units in mg/gDWh

7. inositol phosphomannosylinositol phosphoceramide transport
   inositol phosphomannosylinositol phosphoceramide backbone [Golgi] -> inositol phosphomannosylinositol phosphoceramide backbone [cytoplasm]
   Note: pseudo-reaction part of the SLIMEr formalism (PR #112); units in mg/gDWh

8. inositol-P-ceramide transport
   inositol-P-ceramide backbone [Golgi] -> inositol-P-ceramide backbone [cytoplasm]
   Note: pseudo-reaction part of the SLIMEr formalism (PR #112); units in mg/gDWh

9. mannosylinositol phosphorylceramide transport
   mannosylinositol phosphorylceramide backbone [Golgi] -> mannosylinositol phosphorylceramide backbone [cytoplasm]
   Note: pseudo-reaction part of the SLIMEr formalism (PR #112); units in mg/gDWh

10. Calcium-transporting ATPase 2 (EC 3.6.3.8) (Golgi Ca(2+)-ATPase)
   H2O [Golgi] + Ca(2+) [cytoplasm] + ATP [Golgi] -> H+ [Golgi] + phosphate [Golgi] + Ca(2+) [Golgi] + ADP [Golgi]
   Genes: PMR1 [YGL167C]
   Note: added after new annotation (PR #142)

11. phosphate transport
   phosphate [cytoplasm] <-> phosphate [Golgi]
   Note: added after Gapfilling (PR #185); rhea:32823; unknown transporter

12. UDP transport
   UDP [cytoplasm] <-> UDP [Golgi]
   Note: added after Gapfilling (PR #185); unknown transporter

13. UMP transport
   UMP [cytoplasm] <-> UMP [Golgi]
   Note: added after Gapfilling (PR #185); rhea:27926; unknown transporter

14. UDP-N-acetyl-alpha-D-glucosamine transport
   UDP-N-acetyl-alpha-D-glucosamine [cytoplasm] <-> UDP-N-acetyl-alpha-D-glucosamine [Golgi]
   Note: added after Gapfilling (PR #185); seed:rxn09342; unknown transporter

Genes: VRG4, PMR1